Lactococcus_lactis_subsp._cremoris_MG1363_GCF_000009425.1 (wupeng1998/PEAR): Galactose metabolism
Organism: Lactococcus cremoris subsp. cremoris MG1363
5 reactions and 4 genes.
The model file names no subsystems; reactions are grouped by the subsystem or pathway that their identifiers have in BiGG, VMH, KEGG or MetaCyc, so a group may be only a fragment of its pathway.

1. Galactose 1 phosphate uridylyltransferase (GALT), EC 2.7.7.10, 2.7.7.64
   Alpha-D-Galactose 1-phosphate + H+ + UTP => Diphosphate + UDPgalactose  (cytosol)
   Genes: WP_011835925.1

2. Galactose-6-phosphate isomerase (GAL6PI)
   D-Galactose 6-phosphate <=> D-Tagatose 6-phosphate  (cytosol)
   Genes: WP_011834899.1 and WP_011834899.1

3. X (CT6PT)
   CTP + D-Tagatose 6-phosphate => CDP + H+ + D-Tagatose 1,6-biphosphate  (cytosol)
   Genes: WP_003131080.1 and WP_003131080.1

4. X (UT6PT)
   D-Tagatose 6-phosphate + UTP => H+ + D-Tagatose 1,6-biphosphate + UDP  (cytosol)
   Genes: WP_003131080.1 and WP_003131080.1

5. D-Galactose:NADP+ 1-oxidoreductase (GALOR), EC 1.1.1.21
   D-Galactose + H+ + Nicotinamide adenine dinucleotide phosphate - reduced <=> Galactitol + Nicotinamide adenine dinucleotide phosphate  (cytosol)
   Genes: WP_011675296.1

Genes: WP_011835925.1, WP_011834899.1, WP_011675296.1, WP_003131080.1